B_wexlerae (DriesClose/Validation-PaRMMoSaHN): starch degradation III
Organism: an organism or community that the file does not name
9 reactions and 6 genes.

- Ribose 1-phosphate ⇌ ribose-5-phosphate in the cytosol. D-Ribose 1,5-phosphomutase (EC 5.4.2.7, 2.7.5.6), encoded by KMAKEL_07510 or KMAKEL_08225.
- alpha-D-Hexose 1-phosphate ⇌ alpha-D-Hexose 6-phosphate in the cytosol. alpha-D-Hexose 1-phosphate 1,6-phosphomutase (EC 5.4.2.2, 2.7.5.1), encoded by KMAKEL_07510.
- Phosphate + Starch → Glucose-1-phosphate + Amylose in the cytosol. 1,4-alpha-D-Glucan:orthophosphate alpha-D-glucosyltransferase (EC 2.4.1.1), encoded by KMAKEL_06790 or KMAKEL_07480.
- Glucose-1-phosphate ⇌ D-glucose-6-phosphate in the cytosol. alpha-D-Glucose 1-phosphate 1,6-phosphomutase (EC 5.4.2.2, 2.7.5.1), encoded by KMAKEL_07510.
- Phosphate + branching glycogen ⇌ Glucose-1-phosphate + glycogen(n-1)branch in the cytosol. glycogen phosphorylase (EC 2.4.1.1), encoded by KMAKEL_06790 or KMAKEL_07480.
- Glucose-1-phosphate ⇌ beta-D-Glucose 6-phosphate in the cytosol. alpha-D-glucose 1,6-phosphomutase (EC 5.4.2.2, 2.7.5.1), encoded by KMAKEL_07510.
- H2O + Cyclomaltodextrin ⇌ Maltodextrin in the cytosol. Cyclomaltodextrin dextrin-hydrolase (decyclizing) (EC 3.2.1.54, 3.2.1.12, 3.2.1.13), encoded by KMAKEL_03420 or KMAKEL_11620.
- Ribose 1-phosphate ⇌ alpha-D-Ribose 5-phosphate in the cytosol. D-Ribose 1,5-phosphomutase (EC 5.4.2.7, 2.7.5.6), encoded by KMAKEL_07510 or KMAKEL_08225.
- Phosphate + Dextrin → Glucose-1-phosphate + Amylose in the cytosol. R06185 (EC 2.4.1.1), encoded by KMAKEL_06790 or KMAKEL_07480.

Genes: KMAKEL_07510, KMAKEL_08225, KMAKEL_06790, KMAKEL_07480, KMAKEL_03420, KMAKEL_11620